One subsystem of 2014_06_19_atp_synthase_only (marichards/methanococcus), a genome-scale metabolic model of an organism or community that the file does not name: 6 reactions and 6 genes.
The model file names no subsystems; reactions are grouped by the subsystem or pathway that their identifiers have in BiGG, VMH, KEGG or MetaCyc, so a group may be only a fragment of its pathway.

1. glutathione:NADP+ oxidoreductase, EC 1.6.4.2, 1.8.1.7
   H + NADPH + Oxidized_glutathione => NADP + 2 GSH  (cytosol)
   Genes: mmp1332

2. glutathione hydralase (periplasmic), EC 2.3.2.2, 3.4.19.13
   H2O + GSH => L-Glutamate + Cys-Gly  (cytosol)

3. membrane alanyl aminopeptidase, EC 3.4.11.1, 3.4.11.2, 3.4.11.23
   H2O + Cys-Gly <=> Glycine + L-Cysteine  (cytosol)
   Genes: mmp1204 or mmp1444

4. gamma-L-Glutamyl-L-cysteine:glycine ligase (ADP-forming), EC 6.3.2.3
   ATP + Glycine + gamma-Glutamylcysteine => H + Phosphate + ADP + GSH  (cytosol)
   Genes: mmp1600

5. L-Glutamate:L-cysteine gamma-ligase (ADP-forming), EC 6.3.2.2
   ATP + L-Glutamate + L-Cysteine => H + Phosphate + ADP + gamma-Glutamylcysteine  (cytosol)
   Genes: mmp0437

6. Isocitrate:NADP+ oxidoreductase (decarboxylating), EC 1.1.1.42
   NADP + D-threo-Isocitrate <=> CO2 + NADPH + 2-oxoglutarate  (cytosol)
   Genes: mmp0880

Subsystem: Glutathione metabolism